One subsystem of Lactobacillus casei LcY (Tjmoutinho/Lactobacillus), a genome-scale metabolic model of Lacticaseibacillus casei LcY: 6 reactions and 5 genes.
The model file names no subsystems; reactions are grouped by the subsystem or pathway that their identifiers have in BiGG, VMH, KEGG or MetaCyc, so a group may be only a fragment of its pathway.

- H2O + NAD + D-Erythrose4-phosphate → NADH + 2 H+ + 4-Phosphoerythronate in the cytosol. D-erythrose 4-phosphate:NAD+ oxidoreductase (EC 1.2.1.72), encoded by 1321951_._5_._peg_._1112 or 1321951_._5_._peg_._1555.
- ATP + Pyridoxal ⇌ ADP + Pyridoxal phosphate + H+ in the cytosol. ATP:pyridoxal 5'-phosphotransferase (EC 2.7.1.35), encoded by 1321951_._5_._peg_._689 or 1321951_._5_._peg_._2284.
- H2O + 4-(Phosphonooxy)-threonine → Phosphate + 4-Hydroxy-L-threonine in the cytosol. O-Phospho-4-hydroxy-L-threonine phospho-lyase (adding water) (EC 4.2.3.1), encoded by 1321951_._5_._peg_._2285.
- ATP + Pyridoxol ⇌ ADP + H+ + Pyridoxine phosphate in the cytosol. ATP:pyridoxine 5'-phosphotransferase (EC 2.7.1.-, 2.7.1.35), encoded by 1321951_._5_._peg_._689 or 1321951_._5_._peg_._2284.
- ATP + PM ⇌ ADP + H+ + Pyridoxamine phosphate in the cytosol. ATP:pyridoxal 5'-phosphotransferase (EC 2.7.1.35), encoded by 1321951_._5_._peg_._689 or 1321951_._5_._peg_._2284.
- L-Glutamine + Glyceraldehyde3-phosphate + D-Ribulose5-phosphate → 3 H2O + Phosphate + Pyridoxal phosphate + L-Glutamate + H+ in the cytosol. Pyridoxal 5-phosphate synthase, no gene assigned.

Genes: 1321951_._5_._peg_._1112, 1321951_._5_._peg_._1555, 1321951_._5_._peg_._689, 1321951_._5_._peg_._2284, 1321951_._5_._peg_._2285

Subsystem: Vitamin B6 metabolism